Phenylalanine metabolism in Escherichia coli TW15901
Subsystem of AGORA2 Escherichia coli TW15901, a genome-scale metabolic model of Escherichia coli TW15901, version 2.01. It holds 27 reactions and 30 genes.

1. 3-hydroxycinnamate hydroxylase (3HCINNMH), EC 1.14.13.-
   3-hydroxycinnamic acid + H+ + NADH + O2 -> 2,3-dihydroxicinnamic acid + H2O + NAD+  (cytosol)
   Genes: BD75_RS20580

2. 3-(3-hydroxy-phenyl)propionate hydroxylase (3HPPPNH), EC 1.14.13.-
   3-(3-hydroxy-phenyl)propionate + H+ + NADH + O2 -> 3-(2,3-Dihydroxyphenyl)propanoate + H2O + NAD+  (cytosol)
   Genes: BD75_RS20580

3. Cinnamate dioxygenase (CINNDO), EC 1.14.12.19, 1.14.12.-
   trans-Cinnamate + H+ + NADH + O2 -> cis-3-(3-carboxyethenyl)-3,5-cyclohexadiene-1,2-diol + NAD+  (cytosol)
   Genes: BD75_RS09320 or BD75_RS09315

4. 2,3-dihydroxycinnamate dehydrogenase (DHCIND), EC 1.3.1.87
   cis-3-(3-carboxyethenyl)-3,5-cyclohexadiene-1,2-diol + NAD+ -> 2,3-dihydroxicinnamic acid + H+ + NADH  (cytosol)
   Genes: BD75_RS09305

5. 3-deoxy-D-arabino-heptulosonate 7-phosphate synthetase (DDPA), EC 4.1.2.15
   D-Erythrose 4-phosphate + H2O + Phosphoenolpyruvate -> 2-Dehydro-3-deoxy-D-arabino-heptonate 7-phosphate + phosphate  (cytosol)
   Genes: unknown gene and (BD75_RS09035 or BD75_RS18695 or BD75_RS13245) and unknown gene

6. 3-dehydroquinate synthase (DHQS), EC 4.2.3.4
   2-Dehydro-3-deoxy-D-arabino-heptonate 7-phosphate -> 3-Dehydroquinate + phosphate  (cytosol)
   Genes: BD75_RS05330

7. 3-dehydroquinate dehydratase, irreversible (DHQTi), EC 4.2.1.10
   3-Dehydroquinate -> 3-Dehydroshikimate + H2O  (cytosol)
   Genes: BD75_RS13310

8. shikimate dehydrogenase (SHK3Dr), EC 1.1.1.25
   3-Dehydroshikimate + H+ + NADPH <-> NADP+ + Shikimate  (cytosol)
   Genes: BD75_RS05850 or BD75_RS13315

9. shikimate kinase (SHKK), EC 2.7.1.71
   ATP + Shikimate -> ADP + H+ + Shikimate 5-phosphate  (cytosol)
   Genes: 1005562.3.3713_1.peg or 1005562.3.407_3.peg

10. 3-phosphoshikimate 1-carboxyvinyltransferase (PSCVT), EC 2.5.1.19
   Phosphoenolpyruvate + Shikimate 5-phosphate <-> 5-O-(1-Carboxyvinyl)-3-phosphoshikimate + phosphate  (cytosol)
   Genes: 1005562.3.989_6.peg

11. chorismate synthase (CHORS), EC 4.2.3.5
   5-O-(1-Carboxyvinyl)-3-phosphoshikimate -> chorismate + phosphate  (cytosol)
   Genes: 1005562.3.2647.peg

12. chorismate mutase (CHORM), EC 5.4.99.5
   chorismate -> Prephenate  (cytosol)
   Genes: 1005562.3.2896_10_13.peg or 1005562.3.2897_10_23.peg or 1005562.3.482_10.peg

13. L-arogenate:2-oxoglutarate aminotransferase (LARGNAT), EC 2.6.1.57
   L-Arogenate + Oxaloacetate <-> L-aspartate + Prephenate  (cytosol)
   Genes: 1005562.3.1010_21.peg or 1005562.3.2339_20.peg or 1005562.3.4499_16.peg or 1005562.3.4786_21.peg

14. prephenate dehydratase (PPNDH), EC 4.2.1.51
   H+ + Prephenate -> CO2 + H2O + keto-phenylpyruvate  (cytosol)
   Genes: 1005562.3.2896_10_13.peg

15. Phenylalanine Transaminase (PHETA1), EC 2.6.1.1, 2.6.1.42, 2.6.1.5, 2.6.1.57, 2.6.1.58, 2.6.1.9
   2-Oxoglutarate + L-phenylalanine <-> L-glutamate + keto-phenylpyruvate  (cytosol)
   Genes: 1005562.3.1010_21.peg or 1005562.3.2339_20.peg or 1005562.3.4499_16.peg or 1005562.3.4786_21.peg

16. Phenylpyruvate:Oxygen Oxidoreductase (Hydroxylating, Decarboxylating) (PPOR), EC 1.13.11.27
   O2 + keto-phenylpyruvate -> 2-Hydroxyphenylacetate + CO2  (cytosol)
   Genes: BD75_RS00965

17. 2-hydroxy-6-ketonona-2,4-dienedioic acid hydrolase (HKNDDH), EC 3.7.1.-
   H2O + 2-Hydroxy-6-oxonona-2,4-diene-1,9-dioate -> H+ + 2-Oxopent-4-enoate + Succinate  (cytosol)
   Genes: BD75_RS20570

18. 2-oxopent-4-enoate hydratase (OP4ENH), EC 4.2.1.80
   H2O + 2-Oxopent-4-enoate -> 4-Hydroxy-2-oxopentanoate  (cytosol)
   Genes: BD75_RS20565

19. 4-hydroxy-2-oxopentanoate aldolase (HOPNTAL), EC 4.1.3.39
   4-Hydroxy-2-oxopentanoate -> Acetaldehyde + Pyruvate  (cytosol)
   Genes: BD75_RS20555

20. 2-hydroxy-6-ketononotrienedioate hydrolase (HKNTDH), EC 3.7.1.14
   H2O + 2-hydroxy-6-ketononatrienedioate -> Fumarate + H+ + 2-Oxopent-4-enoate  (cytosol)
   Genes: BD75_RS20570

21. Melilotate 3-monooxygenase (MELTOX), EC 1.14.13.4
   H+ + Melilotate + NADH + O2 -> 3-(2,3-Dihydroxyphenyl)propanoate + H2O + NAD+  (cytosol)
   Genes: BD75_RS20580

22. Phenylpropanoate Dioxygenase (PPPNDO), EC 1.14.12.19
   H+ + NADH + O2 + Phenylpropanoate -> cis-3-(3-carboxyethyl)-3,5-cyclohexadiene-1,2-diol + NAD+  (cytosol)
   Genes: BD75_RS09320 or BD75_RS09315 or (BD75_RS09310 and BD75_RS09300)

23. 2,3-dihydroxyphenylpropionate dehydrogenase (DHPPD), EC 1.3.1.87
   cis-3-(3-carboxyethyl)-3,5-cyclohexadiene-1,2-diol + NAD+ -> 3-(2,3-Dihydroxyphenyl)propanoate + H+ + NADH  (cytosol)
   Genes: BD75_RS09305

24. Phenylacetaldehyde:NAD+ Oxidoreductase Phenylalanine Metabolism Styrene Degradation (r0545), EC 1.2.1.5
   H2O + NAD+ + phenylacetaldehyde -> 2 H+ + NADH + phenylacetate  (cytosol)
   Genes: BD75_RS14765

25. Phenylacetate Coenzyme A Ligase (PACCOAL), EC 6.2.1.30
   ATP + CoA + phenylacetate -> AMP + phenylacetyl-CoA(4-) + Diphosphate  (cytosol)
   Genes: BD75_RS14700

26. predicted multicomponent oxygenase/reductase subunit for phenylacetic acid degradation (PHACOAO), EC 1.14.13.149
   H2O + O2 + phenylacetyl-CoA(4-) -> cis-dihydrodiol derivative of phenylacetyl-CoA  (cytosol)

27. Beta-ketoadipyl-CoA thiolase (KACOAT2), EC 2.3.1.16
   CoA + cis-dihydrodiol derivative of phenylacetyl-CoA + H2O -> Acetyl-CoA + 3-hydroxyadipyl-CoA  (cytosol)

Genes: BD75_RS20580, 1005562.3.2896_10_13.peg, 1005562.3.2897_10_23.peg, 1005562.3.482_10.peg, 1005562.3.2647.peg, BD75_RS09320, BD75_RS09315, BD75_RS09035, BD75_RS18695, BD75_RS13245, BD75_RS09305, BD75_RS05330, BD75_RS13310, BD75_RS20570, BD75_RS20555, 1005562.3.1010_21.peg, 1005562.3.2339_20.peg, 1005562.3.4499_16.peg, 1005562.3.4786_21.peg, BD75_RS20565, BD75_RS14700, BD75_RS00965, BD75_RS09310, BD75_RS09300, 1005562.3.989_6.peg, BD75_RS05850, BD75_RS13315, 1005562.3.3713_1.peg, 1005562.3.407_3.peg, BD75_RS14765